Cardiolipin Biosynthesis CL(10:0/i-13:0/i-16:0/i-22:0) (SMP0180956)

Organism: Homo sapiens
Category: Metabolic

Description
Cardiolipin (CL) is an important component of the inner mitochondrial membrane where it constitutes about 20% of the total lipid composition. It is essential for the optimal function of numerous enzymes that are involved in mitochondrial energy metabolism (Wikipedia). Cardiolipin biosynthesis occurs mainly in the mitochondria, but there also exists an alternative synthesis route for CDP-diacylglycerol that takes place in the endoplasmic reticulum. This second route may supplement this pathway. All membrane-localized enzymes are coloured dark green in the image. First, dihydroxyacetone phosphate (or glycerone phosphate) from glycolysis is used by the cytosolic enzyme glycerol-3-phosphate dehydrogenase [NAD(+)] to synthesize sn-glycerol 3-phosphate. Second, the mitochondrial outer membrane enzyme glycerol-3-phosphate acyltransferase esterifies an acyl-group to the sn-1 position of sn-glycerol 3-phosphate to form 1-acyl-sn-glycerol 3-phosphate (lysophosphatidic acid or LPA). Third, the enzyme 1-acyl-sn-glycerol-3-phosphate acyltransferase converts LPA into phosphatidic acid (PA or 1,2-diacyl-sn-glycerol 3-phosphate) by esterifying an acyl-group to the sn-2 position of the glycerol backbone. PA is then transferred to the inner mitochondrial membrane to continue cardiolipin synthesis. Fourth, magnesium-dependent phosphatidate cytidylyltransferase catalyzes the conversion of PA into CDP-diacylglycerol. Fifth, CDP-diacylglycerol--glycerol-3-phosphate 3-phosphatidyltransferase synthesizes phosphatidylglycerophosphate (PGP). Sixth, phosphatidylglycerophosphatase and protein-tyrosine phosphatase dephosphorylates PGP to form phosphatidylglycerol (PG). Last, cardiolipin synthase catalyzes the synthesis of cardiolipin by transferring a phosphatidyl group from a second CDP-diacylglycerol to PG. It requires a divalent metal cation cofactor.

References
PMID 16678169, PMID 21173190, PMID 22409430, PMID 18238778, PMID 16460752, PMID 24549054, PMID 7772607, PMID 14702039, PMID 17974005